A KEGG organism pathway
Organism: Niabella yanshanensis (Prokaryotes > Bacteria > Bacteroidota > Niabella) (part 1 of 2)
Genes are placed on KEGG's reference pathway by orthology. The organism may not use every step.

Reaction sequence 1
1) beta-D-Glucose 6-phosphate <=> D-Glucono-1,5-lactone 6-phosphate. beta-D-Glucose 6-phosphate + NADP+ <=> D-Glucono-1,5-lactone 6-phosphate + NADPH + H+ (R02736, EC 1.1.1.363, 1.1.1.49). Catalysed by glucose-6-phosphate 1-dehydrogenase: zwf (U0035_11380), zwf (U0035_12335). Alternatively: beta-D-Glucose 6-phosphate + NAD+ <=> D-Glucono-1,5-lactone 6-phosphate + NADH + H+ (R10907, EC 1.1.1.363). Catalysed by glucose-6-phosphate 1-dehydrogenase: zwf.
2) D-Glucono-1,5-lactone 6-phosphate <=> 6-Phospho-D-gluconate. D-Glucono-1,5-lactone 6-phosphate + H2O <=> 6-Phospho-D-gluconate (R02035, EC 3.1.1.31). Catalysed by 6-phosphogluconolactonase: pgl (U0035_11385); 6-phosphogluconolactonase: U0035_04170.
3) 6-Phospho-D-gluconate <=> D-Ribulose 5-phosphate. 6-Phospho-D-gluconate + NADP+ <=> D-Ribulose 5-phosphate + CO2 + NADPH + H+ (R01528, EC 1.1.1.44). Catalysed by 6-phosphogluconate dehydrogenase: gndA (U0035_11375), gnd (U0035_12365). Alternatively: 6-Phospho-D-gluconate + NAD+ <=> D-Ribulose 5-phosphate + CO2 + NADH + H+ (R10221, EC 1.1.1.343). Catalysed by 6-phosphogluconate dehydrogenase: gndA, gnd.
4) D-Ribulose 5-phosphate <=> D-Xylulose 5-phosphate (R01529, EC 5.1.3.1). Catalysed by ribulose-phosphate 3-epimerase: rpe (U0035_17455).
5) From the product of step 3: D-Ribulose 5-phosphate <=> D-Ribose 5-phosphate. D-Ribose 5-phosphate <=> D-Ribulose 5-phosphate (R01056, EC 5.3.1.6). Catalysed by ribose 5-phosphate isomerase A: rpiA (U0035_09995); ribose 5-phosphate isomerase B: rpiB (U0035_13575).
6) D-Ribose 5-phosphate + D-Xylulose 5-phosphate <=> Sedoheptulose 7-phosphate + D-Glyceraldehyde 3-phosphate. Sedoheptulose 7-phosphate + D-Glyceraldehyde 3-phosphate <=> D-Ribose 5-phosphate + D-Xylulose 5-phosphate (R01641, EC 2.2.1.1). Catalysed by transketolase: U0035_00930, U0035_00935, U0035_03625, U0035_03630, U0035_09955, U0035_16960.
7) Sedoheptulose 7-phosphate + D-Glyceraldehyde 3-phosphate <=> D-Erythrose 4-phosphate + D-Fructose 6-phosphate (R08575, EC 2.2.1.2). Catalysed by transaldolase: fsa (U0035_10370).
8) D-Erythrose 4-phosphate + D-Xylulose 5-phosphate <=> D-Fructose 6-phosphate + D-Glyceraldehyde 3-phosphate. D-Fructose 6-phosphate + D-Glyceraldehyde 3-phosphate <=> D-Erythrose 4-phosphate + D-Xylulose 5-phosphate (R01067, EC 2.2.1.1). Catalysed by transketolase: U0035_00930, U0035_00935, U0035_03625, U0035_03630, U0035_09955, U0035_16960.
9) D-Fructose 6-phosphate <=> alpha-D-Glucose 6-phosphate. alpha-D-Glucose 6-phosphate <=> D-Fructose 6-phosphate (R13199, EC 5.3.1.9). Catalysed by glucose-6-phosphate isomerase: pgi (U0035_20160).
10) alpha-D-Glucose 6-phosphate <=> beta-D-Glucose 6-phosphate (R02739, EC 5.3.1.9). Catalysed by glucose-6-phosphate isomerase: pgi.

Reaction sequence 2 (genes listed for only part of it)
1) Oxaloacetate + Propanoyl-CoA <=> 2-Methylcitrate. 2-Methylcitrate + CoA <=> Propanoyl-CoA + Oxaloacetate + H2O (R00931, EC 2.3.3.5). Catalysed by 2-methylcitrate synthase: prpC (U0035_08175).
2) 2-Methylcitrate <=> 2-Methyl-trans-aconitate. Reaction R11263. No gene is listed for this step.
3) 2-Methyl-trans-aconitate <=> (Z)-But-2-ene-1,2,3-tricarboxylate. Reaction R11264. No gene is listed for this step.
Alternative to steps 2-3: 2-Methylcitrate <=> (Z)-But-2-ene-1,2,3-tricarboxylate. 2-Methylcitrate <=> (Z)-But-2-ene-1,2,3-tricarboxylate + H2O (R04424, EC 4.2.1.79). Catalysed by 2-methylcitrate dehydratase: U0035_08170.
4) (Z)-But-2-ene-1,2,3-tricarboxylate <=> (2S,3R)-3-Hydroxybutane-1,2,3-tricarboxylate. (2S,3R)-3-Hydroxybutane-1,2,3-tricarboxylate <=> (Z)-But-2-ene-1,2,3-tricarboxylate + H2O (R04425, EC 4.2.1.99). Catalysed by aconitate hydratase 2 / 2-methylisocitrate dehydratase: U0035_04825.
5) (2S,3R)-3-Hydroxybutane-1,2,3-tricarboxylate <=> Succinate. (2S,3R)-3-Hydroxybutane-1,2,3-tricarboxylate <=> Pyruvate + Succinate (R00409, EC 4.1.3.30). Catalysed by methylisocitrate lyase: prpB (U0035_08180).
6) Succinate <=> Fumarate. Quinone + Succinate <=> Hydroquinone + Fumarate (R02164, EC 1.3.5.1). Catalysed by succinate dehydrogenase flavoprotein subunit: U0035_08995; succinate dehydrogenase iron-sulfur subunit: U0035_08985; succinate dehydrogenase cytochrome b subunit: U0035_09000.
7) Fumarate <=> (S)-Malate. (S)-Malate <=> Fumarate + H2O (R01082, EC 4.2.1.2). Catalysed by fumarate hydratase, class II: fumC (U0035_10210).
8) (S)-Malate <=> Oxaloacetate. (S)-Malate + NAD+ <=> Oxaloacetate + NADH + H+ (R00342, EC 1.1.1.37). Catalysed by malate dehydrogenase: mdh (U0035_16590). Alternatively: (S)-Malate + Quinone <=> Oxaloacetate + Hydroquinone (R00361, EC 1.1.5.4). Catalysed by malate dehydrogenase (quinone): mqo (U0035_17615).

Reaction sequence 3
1) D-Galacturonate <=> D-Tagaturonate (R01983, EC 5.3.1.12). Catalysed by glucuronate isomerase: uxaC (U0035_09345).
2) D-Tagaturonate <=> D-Altronate. D-Altronate + NAD+ <=> D-Tagaturonate + NADH + H+ (R02555, EC 1.1.1.58). Catalysed by tagaturonate reductase: U0035_09360.
3) D-Altronate <=> 2-Dehydro-3-deoxy-D-gluconate. D-Altronate <=> 2-Dehydro-3-deoxy-D-gluconate + H2O (R01540, EC 4.2.1.7). Catalysed by altronate hydrolase: U0035_09350, U0035_09355.
4) 2-Dehydro-3-deoxy-D-gluconate <=> 2-Dehydro-3-deoxy-6-phospho-D-gluconate. ATP + 2-Dehydro-3-deoxy-D-gluconate <=> ADP + 2-Dehydro-3-deoxy-6-phospho-D-gluconate (R01541, EC 2.7.1.45). Catalysed by 2-dehydro-3-deoxygluconokinase: U0035_09330.
5) 2-Dehydro-3-deoxy-6-phospho-D-gluconate <=> Pyruvate + D-Glyceraldehyde 3-phosphate. 2-Dehydro-3-deoxy-6-phospho-D-gluconate <=> D-Glyceraldehyde 3-phosphate + Pyruvate (R05605, EC 4.1.2.14). Catalysed by 2-dehydro-3-deoxyphosphogluconate aldolase / (4S)-4-hydroxy-2-oxoglutarate aldolase: U0035_09320.

Reaction sequence 4
1) Acetyl-CoA <=> Acetyl phosphate. Acetyl-CoA + Orthophosphate <=> CoA + Acetyl phosphate (R00230, EC 2.3.1.8). Catalysed by phosphate acetyltransferase: pta (U0035_03500).
2) Acetyl phosphate <=> Acetate. ATP + Acetate <=> ADP + Acetyl phosphate (R00315, EC 2.7.2.1). Catalysed by acetate kinase: U0035_03495.

Reaction sequence 5 (genes listed for only part of it)
1) Acetyl-CoA <=> Pyruvate. 2 Reduced ferredoxin + Acetyl-CoA + CO2 + 2 H+ <=> 2 Oxidized ferredoxin + Pyruvate + CoA (R01196, EC 1.2.7.11). Catalysed by 2-oxoglutarate/2-oxoacid ferredoxin oxidoreductase subunit alpha: U0035_11640; 2-oxoglutarate/2-oxoacid ferredoxin oxidoreductase subunit beta: U0035_11310.
2) Pyruvate <=> Phosphoenolpyruvate. Reaction R00199 or R00206. No gene is listed for this step.
3) Phosphoenolpyruvate <=> Oxaloacetate. Orthophosphate + Oxaloacetate <=> H2O + Phosphoenolpyruvate + CO2 (R00345, EC 4.1.1.31). Catalysed by phosphoenolpyruvate carboxylase: U0035_09450.
4) Oxaloacetate <=> (S)-Malate. Reaction R00342 (mdh), as in step 8 of reaction sequence 2.
5) (S)-Malate <=> Fumarate. Reaction R01082 (fumC), as in step 7 of reaction sequence 2.
6) Fumarate <=> Succinate. Reaction R02164 (U0035_08995, U0035_08985, U0035_09000), as in step 6 of reaction sequence 2.
7) Succinate <=> Succinyl-CoA. ATP + Succinate + CoA <=> ADP + Orthophosphate + Succinyl-CoA (R00405, EC 6.2.1.5). Catalysed by succinyl-CoA synthetase alpha subunit: sucD (U0035_08150); succinyl-CoA synthetase beta subunit: sucC (U0035_19015).
8) Succinyl-CoA <=> 2-Oxoglutarate. 2 Reduced ferredoxin + Succinyl-CoA + CO2 + 2 H+ <=> 2 Oxidized ferredoxin + 2-Oxoglutarate + CoA (R01197, EC 1.2.7.11, 1.2.7.3). Catalysed by 2-oxoglutarate/2-oxoacid ferredoxin oxidoreductase subunit alpha: U0035_11640; 2-oxoglutarate/2-oxoacid ferredoxin oxidoreductase subunit beta: U0035_11310.
9) 2-Oxoglutarate <=> Isocitrate. Isocitrate + NADP+ <=> 2-Oxoglutarate + CO2 + NADPH + H+ (R00267, EC 1.1.1.42). Catalysed by isocitrate dehydrogenase: U0035_00595.
10) Isocitrate <=> cis-Aconitate. Isocitrate <=> cis-Aconitate + H2O (R01900, EC 4.2.1.3). Catalysed by aconitate hydratase: U0035_04820; aconitate hydratase 2 / 2-methylisocitrate dehydratase: U0035_04825.
11) cis-Aconitate <=> Citrate. Citrate <=> cis-Aconitate + H2O (R01325, EC 4.2.1.3). Catalysed by aconitate hydratase: U0035_04820; aconitate hydratase 2 / 2-methylisocitrate dehydratase: U0035_04825.
12) Citrate <=> (3S)-Citryl-CoA. Reaction R01322. No gene is listed for this step.
13) (3S)-Citryl-CoA <=> Oxaloacetate + Acetyl-CoA. Reaction R00354. No gene is listed for this step.

Reaction sequence 6 (genes listed for only part of it)
1) CO2 + D-Ribulose 1,5-bisphosphate <=> 3-Phospho-D-glycerate. Reaction R00024. No gene is listed for this step.
2) 3-Phospho-D-glycerate <=> 3-Phospho-D-glyceroyl phosphate. ATP + 3-Phospho-D-glycerate <=> ADP + 3-Phospho-D-glyceroyl phosphate (R01512, EC 2.7.2.3). Catalysed by phosphoglycerate kinase: U0035_04240.
3) 3-Phospho-D-glyceroyl phosphate <=> D-Glyceraldehyde 3-phosphate. D-Glyceraldehyde 3-phosphate + Orthophosphate + NAD+ <=> 3-Phospho-D-glyceroyl phosphate + NADH + H+ (R01061, EC 1.2.1.12). Catalysed by glyceraldehyde 3-phosphate dehydrogenase (phosphorylating): gap (U0035_04245).
4) D-Glyceraldehyde 3-phosphate <=> Glycerone phosphate (R01015, EC 5.3.1.1). Catalysed by triosephosphate isomerase (TIM): tpiA (U0035_20185).
5) D-Glyceraldehyde 3-phosphate + Glycerone phosphate <=> D-Fructose 1,6-bisphosphate. D-Fructose 1,6-bisphosphate <=> Glycerone phosphate + D-Glyceraldehyde 3-phosphate (R01068, EC 4.1.2.13). Catalysed by fructose-bisphosphate aldolase, class II: fbaA (U0035_04935).
6) D-Fructose 1,6-bisphosphate <=> D-Fructose 6-phosphate. Reaction R00762. No gene is listed for this step.
7) D-Fructose 6-phosphate + D-Glyceraldehyde 3-phosphate <=> D-Erythrose 4-phosphate + D-Xylulose 5-phosphate. Reaction R01067 (U0035_00930, U0035_00935, U0035_03625, U0035_03630, U0035_09955, U0035_16960), as in step 8 of reaction sequence 1.
8) D-Erythrose 4-phosphate + Glycerone phosphate <=> Sedoheptulose 1,7-bisphosphate. Sedoheptulose 1,7-bisphosphate <=> Glycerone phosphate + D-Erythrose 4-phosphate (R01829, EC 4.1.2.13). Catalysed by fructose-bisphosphate aldolase, class II: fbaA.
9) From the product of step 7: D-Erythrose 4-phosphate + D-Fructose 6-phosphate <=> Sedoheptulose 7-phosphate + D-Glyceraldehyde 3-phosphate. Reaction R08575 (fsa), as in step 7 of reaction sequence 1.
10) From the product of step 8: Sedoheptulose 1,7-bisphosphate <=> Sedoheptulose 7-phosphate. Reaction R01845. No gene is listed for this step.
11) Sedoheptulose 7-phosphate + D-Glyceraldehyde 3-phosphate <=> D-Ribose 5-phosphate + D-Xylulose 5-phosphate. Reaction R01641 (U0035_00930, U0035_00935, U0035_03625, U0035_03630, U0035_09955, U0035_16960), as in step 6 of reaction sequence 1.
12) D-Ribose 5-phosphate <=> D-Ribulose 5-phosphate. Reaction R01056 (rpiA, rpiB), as in step 5 of reaction sequence 1.
13) From the product of step 11: D-Xylulose 5-phosphate <=> D-Ribulose 5-phosphate. Reaction R01529 (rpe), as in step 4 of reaction sequence 1.
14) D-Ribulose 5-phosphate <=> D-Ribulose 1,5-bisphosphate. Reaction R01523. No gene is listed for this step.

Reaction sequence 7 (genes listed for only part of it)
1) Phosphoenolpyruvate <=> (2R)-O-Phospho-3-sulfolactate. (2R)-O-Phospho-3-sulfolactate <=> Sulfite + Phosphoenolpyruvate (R07476, EC 4.4.1.19). Catalysed by phosphosulfolactate synthase: U0035_07455.
2) (2R)-O-Phospho-3-sulfolactate <=> (2R)-3-Sulfolactate. (2R)-O-Phospho-3-sulfolactate + H2O <=> (2R)-3-Sulfolactate + Orthophosphate (R05789, EC 3.1.3.71). Catalysed by 2-phosphosulfolactate phosphatase: U0035_13655.
3) (2R)-3-Sulfolactate <=> 3-Sulfopyruvate. (2R)-3-Sulfolactate + NAD+ <=> 3-Sulfopyruvate + NADH + H+ (R07136, EC 1.1.1.337, 1.1.1.37). Catalysed by malate dehydrogenase: mdh; L-2-hydroxycarboxylate dehydrogenase (NAD+): U0035_08525.
4) 3-Sulfopyruvate <=> Sulfoacetaldehyde. Reaction R05774. No gene is listed for this step.
5) Sulfoacetaldehyde <=> Coenzyme M. Reaction R09153. No gene is listed for this step.

Reaction sequence 8 (genes listed for only part of it)
1) Sulfate <=> Adenylyl sulfate. ATP + Sulfate <=> Diphosphate + Adenylyl sulfate (R00529, EC 2.7.7.4). Catalysed by sulfate adenylyltransferase subunit 1: U0035_10905; sulfate adenylyltransferase subunit 2: cysD (U0035_10915).
2) Adenylyl sulfate <=> 3'-Phosphoadenylyl sulfate. Reaction R00509. No gene is listed for this step.
3) 3'-Phosphoadenylyl sulfate <=> Sulfite. Thioredoxin + 3'-Phosphoadenylyl sulfate <=> Thioredoxin disulfide + Sulfite + Adenosine 3',5'-bisphosphate (R02021, EC 1.8.4.8). Catalysed by phosphoadenosine phosphosulfate reductase: U0035_10920.
4) Sulfite <=> Hydrogen sulfide. Hydrogen sulfide + 3 NADP+ + 3 H2O <=> Sulfite + 3 NADPH + 3 H+ (R00858, EC 1.8.1.2). Catalysed by sulfite reductase (NADPH) flavoprotein alpha-component: U0035_10895, U0035_15045; sulfite reductase (NADPH) hemoprotein beta-component: U0035_10890.

Reaction sequence 9
1) Nitrate <=> Nitrite. Nitrite + Acceptor + H2O <=> Nitrate + Reduced acceptor (R00798, EC 1.7.99.-). Catalysed by assimilatory nitrate reductase catalytic subunit: U0035_18620.
2) Nitrite <=> Ammonia. Ammonia + 3 NAD+ + 2 H2O <=> Nitrite + 3 NADH + 3 H+ (R00787, EC 1.7.1.15). Catalysed by nitrite reductase (NADH) large subunit: nirB (U0035_18600); nitrite reductase (NADH) small subunit: nirD (U0035_18605).

Further reactions
Acetyl-CoA <=> Malonyl-CoA. ATP + Acetyl-CoA + HCO3- <=> ADP + Orthophosphate + Malonyl-CoA (R00742, EC 6.4.1.2). Catalysed by acetyl-CoA carboxylase, biotin carboxylase subunit: accC (U0035_17925); acetyl-CoA carboxylase carboxyl transferase subunit alpha: U0035_07300; acetyl-CoA carboxylase carboxyl transferase subunit beta: accD (U0035_08310); acetyl-CoA carboxylase biotin carboxyl carrier protein: accB (U0035_17915).
(S)-3-Hydroxybutanoyl-CoA <=> Acetoacetyl-CoA. (S)-3-Hydroxybutanoyl-CoA + NAD+ <=> Acetoacetyl-CoA + NADH + H+ (R01975, EC 1.1.1.35). Catalysed by 3-hydroxyacyl-CoA dehydrogenase: U0035_08375.
Acetoacetyl-CoA <=> Acetyl-CoA. 2 Acetyl-CoA <=> CoA + Acetoacetyl-CoA (R00238, EC 2.3.1.16, 2.3.1.9). Catalysed by acetyl-CoA C-acetyltransferase: U0035_04630; acetyl-CoA acyltransferase: U0035_16355.
Catechol <=> 2-Hydroxymuconate semialdehyde. Catechol + Oxygen <=> 2-Hydroxymuconate semialdehyde (R00816, EC 1.13.11.2). Catalysed by catechol 2,3-dioxygenase: U0035_21585.
4-Methylcatechol <=> 2-Hydroxy-5-methyl-cis,cis-muconic semialdehyde. 4-Methylcatechol + Oxygen <=> 2-Hydroxy-5-methyl-cis,cis-muconic semialdehyde (R05295, EC 1.13.11.2). Catalysed by catechol 2,3-dioxygenase: U0035_21585.
Oxaloacetate + Acetyl-CoA <=> Citrate. Citrate + CoA <=> Acetyl-CoA + H2O + Oxaloacetate (R00351, EC 2.3.3.1, 2.3.3.5). Catalysed by citrate synthase: U0035_07160; 2-methylcitrate synthase: prpC.
Isocitrate <=> Oxalosuccinate. Isocitrate + NADP+ <=> Oxalosuccinate + NADPH + H+ (R01899, EC 1.1.1.42). Catalysed by isocitrate dehydrogenase: U0035_00595.
Oxalosuccinate <=> 2-Oxoglutarate. Oxalosuccinate <=> 2-Oxoglutarate + CO2 (R00268, EC 1.1.1.42). Catalysed by isocitrate dehydrogenase: U0035_00595.
2-Oxoglutarate <=> L-Glutamate. L-Glutamate + NADP+ + H2O <=> 2-Oxoglutarate + Ammonia + NADPH + H+ (R00248, EC 1.4.1.13, 1.4.1.3, 1.4.1.4). Catalysed by glutamate dehydrogenase (NAD(P)+): U0035_06475; glutamate dehydrogenase (NADP+): gdhA (U0035_19070); glutamate synthase (NADPH) large chain: gltB (U0035_18160); glutamate synthase (NADPH) small chain: U0035_18155.
Glutaryl-CoA <=> Crotonoyl-CoA. Glutaryl-CoA + Electron-transferring flavoprotein <=> Crotonoyl-CoA + Reduced electron-transferring flavoprotein + CO2 (R02488, EC 1.3.8.6). Catalysed by glutaryl-CoA dehydrogenase: U0035_19785.
L-Lysine <=> D-Lysine (R00460, EC 5.1.1.10). Catalysed by amino-acid racemase: U0035_10800.
L-2-Aminoadipate 6-semialdehyde <=> L-2-Aminoadipate (R13037). Catalysed by L-aminoadipate-semialdehyde dehydrogenase: U0035_03055.
Glycine <=> L-Serine. 5,10-Methylenetetrahydrofolate + Glycine + H2O <=> Tetrahydrofolate + L-Serine (R00945, EC 2.1.2.1). Catalysed by glycine hydroxymethyltransferase: glyA (U0035_04780).
Hydroxypyruvate <=> D-Glycerate. D-Glycerate + NAD+ <=> Hydroxypyruvate + NADH + H+ (R01388, EC 1.1.1.26). Catalysed by glyoxylate reductase: U0035_15135.
D-Glycerate <=> 2-Phospho-D-glycerate. D-Glycerate + ATP <=> 2-Phospho-D-glycerate + ADP (R08572, EC 2.7.1.165). Catalysed by glycerate 2-kinase: U0035_16640.
2-Phospho-D-glycerate <=> Phosphoenolpyruvate. 2-Phospho-D-glycerate <=> Phosphoenolpyruvate + H2O (R00658, EC 4.2.1.11). Catalysed by enolase 1/2/3: eno (U0035_03930).
Phenylacetic acid <=> Phenylacetyl-CoA. ATP + Phenylacetic acid + CoA <=> AMP + Diphosphate + Phenylacetyl-CoA (R02539, EC 6.2.1.30). Catalysed by phenylacetate-CoA ligase: U0035_10080.
(3S)-3-Hydroxyadipyl-CoA <=> 3-Oxoadipyl-CoA. (3S)-3-Hydroxyadipyl-CoA + NAD+ <=> 3-Oxoadipyl-CoA + NADH + H+ (R06941, EC 1.1.1.157). Catalysed by 3-hydroxybutyryl-CoA dehydrogenase: U0035_17530.
3-Oxoadipyl-CoA <=> Succinyl-CoA. Succinyl-CoA + Acetyl-CoA <=> CoA + 3-Oxoadipyl-CoA (R00829, EC 2.3.1.16). Catalysed by acetyl-CoA acyltransferase: U0035_16355.
Coenzyme M 7-mercaptoheptanoylthreonine-phosphate heterodisulfide <=> Coenzyme B + Coenzyme M. Coenzyme M 7-mercaptoheptanoylthreonine-phosphate heterodisulfide + Dihydromethanophenazine <=> Coenzyme B + Coenzyme M + Methanophenazine (R04540, EC 1.8.98.1). Catalysed by heterodisulfide reductase subunit D: U0035_08925.
Acetate <=> Acetyl-CoA. ATP + Acetate + CoA <=> AMP + Diphosphate + Acetyl-CoA (R00235, EC 6.2.1.1). Catalysed by acetyl-CoA synthetase: acs (U0035_06585).
10-Formyltetrahydrofolate <=> 5,10-Methenyltetrahydrofolate. 5,10-Methenyltetrahydrofolate + H2O <=> 10-Formyltetrahydrofolate + H+ (R01655, EC 3.5.4.9). Catalysed by methylenetetrahydrofolate dehydrogenase (NADP+) / methenyltetrahydrofolate cyclohydrolase: folD (U0035_16385).
5,10-Methenyltetrahydrofolate <=> 5,10-Methylenetetrahydrofolate. 5,10-Methylenetetrahydrofolate + NADP+ <=> 5,10-Methenyltetrahydrofolate + NADPH (R01220, EC 1.5.1.5). Catalysed by methylenetetrahydrofolate dehydrogenase (NADP+) / methenyltetrahydrofolate cyclohydrolase: folD.
5,10-Methylenetetrahydrofolate <=> 5-Methyltetrahydrofolate. 5-Methyltetrahydrofolate + NAD+ <=> 5,10-Methylenetetrahydrofolate + NADH + H+ (R07168, EC 1.5.1.54). Catalysed by methylenetetrahydrofolate reductase (NADH): metF (U0035_14830).
D-Galactonate <=> 2-Dehydro-3-deoxy-D-galactonate. D-Galactonate <=> 2-Dehydro-3-deoxy-D-galactonate + H2O (R03033, EC 4.2.1.6). Catalysed by galactonate dehydratase: dgoD (U0035_00405).
L-Aspartate <=> 4-Phospho-L-aspartate. ATP + L-Aspartate <=> ADP + 4-Phospho-L-aspartate (R00480, EC 2.7.2.4). Catalysed by aspartate kinase: U0035_08520, U0035_21820; bifunctional aspartokinase / homoserine dehydrogenase 1: thrA (U0035_09045).
4-Phospho-L-aspartate <=> L-Aspartate 4-semialdehyde. L-Aspartate 4-semialdehyde + Orthophosphate + NADP+ <=> 4-Phospho-L-aspartate + NADPH + H+ (R02291, EC 1.2.1.11). Catalysed by aspartate-semialdehyde dehydrogenase: U0035_14710.
L-Ribulose 5-phosphate <=> D-Xylulose 5-phosphate (R05850, EC 5.1.3.4). Catalysed by L-ribulose-5-phosphate 4-epimerase: U0035_16935.
D-Fructose 6-phosphate <=> D-Fructose 1,6-bisphosphate. ATP + D-Fructose 6-phosphate <=> ADP + D-Fructose 1,6-bisphosphate (R00756, EC 2.7.1.11). Catalysed by ATP-dependent phosphofructokinase / diphosphate-dependent phosphofructokinase: U0035_06245.
(S)-Malate <=> Pyruvate + CO2. (S)-Malate + NADP+ <=> Pyruvate + CO2 + NADPH + H+ (R00216, EC 1.1.1.40). Catalysed by malate dehydrogenase (oxaloacetate-decarboxylating)(NADP+): U0035_08135.
Thiosulfate <=> Tetrathionate. 2 Thiosulfate + Decylubiquinone <=> Tetrathionate + Decylubiquinol (R07177, EC 1.8.5.2). Catalysed by thiosulfate dehydrogenase (quinone): U0035_05160.
Nitrous oxide <=> Nitrogen. Nitrogen + 2 Ferricytochrome c + H2O <=> Nitrous oxide + 2 Ferrocytochrome c + 2 H+ (R02804, EC 1.7.2.4). Catalysed by nitrous-oxide reductase: nosZ (U0035_08825).
Acetaldehyde <=> Acetate. Acetaldehyde + NAD+ + H2O <=> Acetate + NADH + H+ (R00710, EC 1.2.1.3). Catalysed by aldehyde dehydrogenase (NAD+): U0035_12635.
Acetaldehyde <=> Acetate. Acetaldehyde + NADP+ + H2O <=> Acetate + NADPH + H+ (R00711, EC 1.2.1.-). Catalysed by aldehyde dehydrogenase: U0035_06105.
Glycolate <=> Glyoxylate. Glycolate + NAD+ <=> Glyoxylate + NADH + H+ (R00717, EC 1.1.1.26). Catalysed by glyoxylate reductase: U0035_15135.
Pyruvate <=> Phosphoenolpyruvate. ATP + Pyruvate <=> ADP + Phosphoenolpyruvate (R00200, EC 2.7.1.40). Catalysed by pyruvate kinase: pyk (U0035_06250).
Pyruvate <=> Acetyl-CoA. Pyruvate + CoA + NAD+ <=> Acetyl-CoA + CO2 + NADH + H+ (R00209, EC 1.2.1.104). Catalysed by pyruvate dehydrogenase E1 component subunit alpha: pdhA (U0035_02570); pyruvate dehydrogenase E1 component subunit beta: U0035_18810; dihydrolipoyl dehydrogenase: lpdA (U0035_05010); pyruvate dehydrogenase E2 component (dihydrolipoyllysine-residue acetyltransferase): U0035_18460.
(S)-3-Hydroxybutanoyl-CoA <=> Acetoacetyl-CoA. (S)-3-Hydroxybutanoyl-CoA + NADP+ <=> Acetoacetyl-CoA + NADPH + H+ (R01976, EC 1.1.1.157). Catalysed by 3-hydroxybutyryl-CoA dehydrogenase: U0035_17530.
Oxaloacetate <=> Phosphoenolpyruvate. GTP + Oxaloacetate <=> GDP + Phosphoenolpyruvate + CO2 (R00431, EC 4.1.1.32). Catalysed by phosphoenolpyruvate carboxykinase (GTP): U0035_02130.
Oxaloacetate <=> Phosphoenolpyruvate. ITP + Oxaloacetate <=> IDP + Phosphoenolpyruvate + CO2 (R00726, EC 4.1.1.32). Catalysed by phosphoenolpyruvate carboxykinase (GTP): U0035_02130.
L-Glutamate <=> L-Glutamine. 2 L-Glutamate + NADP+ <=> L-Glutamine + 2-Oxoglutarate + NADPH + H+ (R00114, EC 1.4.1.13). Catalysed by glutamate synthase (NADPH) large chain: gltB; glutamate synthase (NADPH) small chain: U0035_18155.
L-Glutamate <=> 2-Oxoglutarate. L-Glutamate + NAD+ + H2O <=> 2-Oxoglutarate + Ammonia + NADH + H+ (R00243, EC 1.4.1.3). Catalysed by glutamate dehydrogenase (NAD(P)+): U0035_06475.

This pathway is Microbial metabolism in diverse environments - Niabella yanshanensis.
KEGG pathway nyn01120
Class: Pathway map
